1-Acyl-sn-glycero-3-phosphoglycerol (N-C18:1) metabolism (SMP0682649)

Organism: Mycoplasma hyopneumoniae
Category: Metabolite Pathway / Metabolic
Propagated by homology from SMP0653510

Summary:
The metabolism of 1-Acyl-sn-glycero-3-phosphoethanolamine compounds represents a tightly coordinated sequence of biosynthetic and degradative processes that connect lipid metabolism with central carbon pathways such as glycolysis. The pathway typically begins with the formation of glycerol 3-phosphate, generated through the NADPH-dependent reduction of dihydroxyacetone phosphate (DHAP) by glycerol-3-phosphate dehydrogenase, linking the lipid pathway to glycolytic intermediates. This glycerol 3-phosphate then serves as a foundational scaffold for phospholipid biosynthesis. In the first acylation step, glycerol-3-phosphate acyltransferase transfers an acyl group from a corresponding acyl-CoA (such as lauroyl-, myristoyl-, or palmitoyl-CoA) to the sn-1 position, producing a lysophosphatidic acid (LysoPA) species. A second acyl chain, typically unsaturated, is added at the sn-2 position by 1-acylglycerol-3-phosphate O-acyltransferase, forming a fully acylated phosphatidic acid (PA). This PA is then activated by CDP-diglyceride synthetase using cytidine triphosphate (CTP) to yield CDP-diacylglycerol (CDP-DG), a key intermediate in the biosynthesis of phospholipids. Through the action of phosphatidylserine synthase, L-serine is incorporated to form phosphatidylserine (PS), which is subsequently decarboxylated by phosphatidylserine decarboxylase to produce phosphatidylethanolamine (PE). This PE can then undergo N-acylation of its ethanolamine headgroup, catalyzed by phospholipase A1, which transfers an additional acyl group (often saturated) from an acyl-CoA to form 1-Acyl-sn-glycero-3-phosphoethanolamine (N-acyl-PE). At this point, the N-acyl-PE molecule may function as a membrane-associated signaling or structural lipid. However, it can also be routed back into central metabolism. Glycerophosphoryl diester phosphodiesterase hydrolyzes the compound to yield 1-acyl-sn-glycerol 3-phosphate, ethanolamine, and a proton. The liberated ethanolamine is further catabolized by ethanolamine ammonia-lyase, which converts it into acetaldehyde and ammonia. Acetaldehyde is then oxidized by acetaldehyde dehydrogenase in the presence of NAD⁺ and Coenzyme A to form acetyl-CoA, a core metabolic intermediate that feeds directly into the TCA cycle or glycolysis via the acetyl-CoA.